Folate metabolism in Escherichia coli p0305293 5
Subsystem of AGORA2 Escherichia coli p0305293 5, a genome-scale metabolic model of Escherichia coli p0305293 5, version 2.01. It holds 24 reactions and 19 genes.

1. 4-amino-4-deoxychorismate synthase, EC 2.6.1.85
   chorismate + L-glutamine -> 4-amino-4-deoxychorismate + L-glutamate  (cytosol)
   Genes: 1116093.3.2433_22.peg or 1116093.3.3987_21.peg
   MetaNetX MNXR30623

2. 4-aminobenzoate synthase, EC 4.1.3.38
   4-amino-4-deoxychorismate -> 4-Aminobenzoate + H+ + Pyruvate  (cytosol)
   Genes: 1116093.3.1567.peg
   MetaNetX MNXR467

3. dihydropteroate synthase, EC 2.5.1.15
   2-Amino-4-hydroxy-6-hydroxymethyl-7,8-dihydropteridine + 4-Aminobenzoate -> Dihydropteroate + H2O  (cytosol)
   Genes: ECP03052935_RS19960
   MetaNetX MNXR1587

4. dihydrofolate synthase, EC 6.3.2.12
   ATP + Dihydropteroate + L-glutamate -> ADP + 7,8-Dihydrofolate + H+ + phosphate  (cytosol)
   Genes: 1116093.3.2938_11_19.peg
   MetaNetX MNXR32670

5. dihydrofolate reductase, EC 1.5.1.3
   7,8-Dihydrofolate + NADP+ <-> Folate + NADPH  (cytosol)
   Genes: ECP03052935_RS11485 or ECP03052935_RS02550
   MetaNetX MNXR2269

6. Dihydrofolate Reductase, EC 1.5.1.3
   7,8-Dihydrofolate + H+ + NADPH <-> NADP+ + 5,6,7,8-Tetrahydrofolate  (cytosol)
   Genes: 1116093.3.464_12.peg
   Rhea 15012; KEGG R00939; MetaNetX MNXR97401

7. TetrahydrofolateL-glutamate gamma-ligase (ADP-forming), EC 6.3.2.17
   ATP + L-glutamate + 5,6,7,8-Tetrahydrofolate -> ADP + H+ + phosphate + Tetrahydrofolyl-[Glu](2)  (cytosol)
   Genes: 1116093.3.2938_11_19.peg
   MetaNetX MNXR82872

8. dihydropteroate synthase, EC 2.5.1.15
   2-Amino-4-hydroxy-6-hydroxymethyl-7,8-dihydropteridine diphosphate + 4-Aminobenzoate -> Dihydropteroate + Diphosphate  (cytosol)
   Genes: 1116093.3.3865.peg
   MetaNetX MNXR69004

9. Folylpolyglutamate Synthetase (10Fthf), EC 6.3.2.17
   10-Formyltetrahydrofolate + ATP + 4 L-glutamate -> 10-formyltetrahydrofolate-[Glu](5) + ADP + 3 H2O + H+ + phosphate  (cytosol)
   Genes: ECP03052935_RS15185 and ECP03052935_RS15185
   MetaNetX MNXR81305

10. alkaline phosphatase (Dihydroneopterin), EC 3.1.3.1
   7,8-dihydroneopterin 3-triphosphate(4-) + 3 H2O -> Dihydroneopterin + 2 H+ + 3 phosphate  (cytosol)
   Genes: ECP03052935_RS04220
   MetaNetX MNXR603

11. dihydroneopterin aldolase, EC 4.1.2.25
   Dihydroneopterin -> 2-Amino-4-hydroxy-6-hydroxymethyl-7,8-dihydropteridine + glycolaldehyde  (cytosol)
   Genes: 1116093.3.3765_7.peg
   MetaNetX MNXR1567

12. 2-amino-4-hydroxy-6-hydroxymethyldihydropteridine diphosphokinase, EC 2.7.6.3
   2-Amino-4-hydroxy-6-hydroxymethyl-7,8-dihydropteridine + ATP -> 2-Amino-4-hydroxy-6-hydroxymethyl-7,8-dihydropteridine diphosphate + AMP + H+  (cytosol)
   Genes: 1116093.3.559.peg
   MetaNetX MNXR55638

13. Meso-diaminopimelate D-dehydrogenase, EC 1.4.1.16
   meso-2,6-Diaminoheptanedioate + H2O + NADP+ <-> H+ + L-2-Amino-6-oxopimelate + NADPH + Ammonium  (cytosol)
   Genes: 1116093.3.3436.peg
   MetaNetX MNXR93769

14. Dihydroneopterin triphosphate pyrophosphatase, EC 3.6.1.-
   7,8-dihydroneopterin 3-triphosphate(4-) + H2O -> Dihydroneopterin monophosphate + H+ + Diphosphate  (cytosol)
   MetaNetX MNXR1717

15. Dihydroneopterin monophosphate dephosphorylase, EC 3.6.1.-
   Dihydroneopterin monophosphate + H2O -> Dihydroneopterin + phosphate  (cytosol)
   MetaNetX MNXR1716

16. 5-Formethyltetrahydrofolate Cyclo-Ligase, EC 6.3.3.2
   5-formyltetrahydrofolate(2-) + ATP -> ADP + 5,10-Methenyltetrahydrofolate + phosphate  (cytosol)
   Genes: ECP03052935_RS18175
   Rhea 10491; KEGG R02301; MetaNetX MNXR99668

17. Methenyltetrahydrofolate Cyclohydrolase, EC 3.5.4.9
   H2O + 5,10-Methenyltetrahydrofolate <-> 10-Formyltetrahydrofolate + H+  (cytosol)
   Genes: ECP03052935_RS04905 and ECP03052935_RS04905
   Rhea 23703; KEGG R01655; MetaNetX MNXR101748

18. formyltetrahydrofolate deformylase, EC 3.5.1.10
   10-Formyltetrahydrofolate + H2O -> Formate + H+ + 5,6,7,8-Tetrahydrofolate  (cytosol)
   Genes: ECP03052935_RS09330
   MetaNetX MNXR2317

19. Methylenetetrahydrofolate Dehydrogenase (NADP), EC 1.5.1.5
   5,10-Methylenetetrahydrofolate + NADP+ <-> 5,10-Methenyltetrahydrofolate + NADPH  (cytosol)
   Genes: ECP03052935_RS04905 and ECP03052935_RS04905
   Rhea 22815; KEGG R01220; MetaNetX MNXR101749

20. methylenetetrahydrofolate reductase NADPH2, EC 1.5.1.20
   5-Methyltetrahydrofolate + NADP+ <-> 2 H+ + 5,10-Methylenetetrahydrofolate + NADPH  (cytosol)
   Genes: ECP03052935_RS23790
   MetaNetX MNXR3645

21. GTP 7, 8-8, 9-Dihydrolase, EC 3.5.4.16
   GTP + H2O -> Formamidopyrimidine nucleoside triphosphate  (cytosol)
   Genes: ECP03052935_RS14400
   MetaNetX MNXR2834

22. Formamidopyrimidine Nucleoside Triphosphate 7, 8-8, 9-Dihydrolase, EC 3.5.4.16
   Formamidopyrimidine nucleoside triphosphate + H2O -> 2,5-Diaminopyrimidine nucleoside triphosphate + Formate + H+  (cytosol)
   Genes: ECP03052935_RS14400
   MetaNetX MNXR85297

23. GTP 7, 8-8, 9-Dihydrolase, EC 3.5.4.16
   2,5-Diaminopyrimidine nucleoside triphosphate -> 2,5-Diamino-6-(5-triphosphoryl-3,4-trihydroxy-2-oxopentyl)- amino-4-oxopyrimidine  (cytosol)
   Genes: ECP03052935_RS14400
   MetaNetX MNXR74388

24. 2-Amino-4-Hydroxy-6- (Erythro-1, 2, 3-Trihydroxypropyl) Dihydropteridine Triphosphate 7, 8-8, 9-Dihydrolase, EC 3.5.4.16
   7,8-dihydroneopterin 3-triphosphate(4-) + H2O -> 2,5-Diamino-6-(5-triphosphoryl-3,4-trihydroxy-2-oxopentyl)- amino-4-oxopyrimidine  (cytosol)
   Genes: ECP03052935_RS14400
   MetaNetX MNXR74304